EMBL GEMs Rothia mucilaginosa DY 18: Nitrogen metabolism
Organism: Rothia mucilaginosa DY 18
4 reactions and 4 genes.
The model file names no subsystems; reactions are grouped by the subsystem or pathway that their identifiers have in BiGG, VMH, KEGG or MetaCyc, so a group may be only a fragment of its pathway.

1. GLYCL 2 (GLYCL_2), EC 2.1.2.10
   CO2 + 5,10-Methylenetetrahydrofolate + NADH + Ammonium → Glycine + NAD+ + 5,6,7,8-Tetrahydrofolate  (cytosol)
   Genes: WP_044150203.1

2. Carboxylic acid dissociation (H2CO3D)
   CO2 + H2O ⇌ Carbonic acid  (cytosol)
   Genes: WP_005508935.1

3. Nitric oxide dioxygenase (NODOx), EC 1.14.12.17
   NADH + 2 Nitric oxide + 2 O2 → H+ + NAD+ + 2 Nitrate  (cytosol)
   Genes: WP_044150787.1

4. Nitric Oxide reductase (cytochrome b) periplasmic (NORZpp)
   Menaquinol 8 [cytosol] + 2 Nitric oxide [periplasm] → Menaquinone 8 [cytosol] + H2O [periplasm] + Nitrous oxide [periplasm]
   Genes: WP_005509139.1